Methylglyoxal Metabolism in an organism or community that the file does not name
Subsystem of P_copri (behzadk/ParaGEM), a genome-scale metabolic model of an organism or community that the file does not name. It holds 3 reactions and 3 genes.
The model file names no subsystems; reactions are grouped by the subsystem or pathway that their identifiers have in BiGG, VMH, KEGG or MetaCyc, so a group may be only a fragment of its pathway.

1. Methylglyoxal synthase (MGSA), EC 4.2.3.3
   Dihydroxyacetone phosphate → Methylglyoxal + Phosphate  (cytosol)
   Genes: EFB34037_1 (can also be spontaneous)

2. Lactoylglutathione lyase (LGTHL), EC 4.4.1.5
   Reduced glutathione + Methylglyoxal → (R)-S-Lactoylglutathione  (cytosol)
   Genes: EFB35025_1

3. Hydroxyacylglutathione hydrolase (GLYOX), EC 3.1.2.6
   H2O + (R)-S-Lactoylglutathione → Reduced glutathione + H+ + D-Lactate  (cytosol)
   Genes: EFB36583_1